Organism: Saccharomyces cerevisiae S288C
Source: YMDB

Proteins
Probable 1-acyl-sn-glycerol-3-phosphate acyltransferase (SLC1, YDL052C, P33333); Glycerol-3-phosphate O-acyltransferase 1 (GPT1, YBL011W, P32784); Glycerol-3-phosphate O-acyltransferase 2 (GPT2, YKR067W, P36148); Lysophospholipid acyltransferase (ALE1, YOR175C, Q08548); CDP-diacylglycerol--glycerol-3-phosphate 3-phosphatidyltransferase (PGS1, YCL004W, P25578); Phosphatidate cytidylyltransferase (CDS1, YBR029C, P38221); Cardiolipin synthase (CRD1, YDL142C, Q07560); Lipase 5 (TGL5, YOR081C, Q12043); Lipase 4 (TGL4, YKR089C, P36165); Phosphatidylglycerophosphatase GEP4, mitochondrial (GEP4, YHR100C, P38812); Taz1p (N1NWI7); Cld1p (N1P9W4); Mitochondrial distribution and morphology protein 35 (MDM35, YKL053C-A, O60200); Mitochondrial distribution and morphology protein 10 (MDM10, YAL010C, P18409); Maintenance of mitochondrial morphology protein 1 (MMM1, YLL006W, P41800); Mitochondrial distribution and morphology protein 34 (MDM34, YGL219C, P53083); Phosphatidate cytidylyltransferase, mitochondrial (TAM41, YGR046W, P53230); Protein UPS1, mitochondrial (UPS1, YLR193C, Q05776); Lysophosphatidic acid:oleoyl-CoA acyltransferase 1 (LOA1, YPR139C, Q06508); Mitochondrial distribution and morphology protein 12 (MDM12, YOL009C, Q92328)

Metabolites
Coenzyme A; Glycerol 3-phosphate; Pyrophosphate; LPA(16:0/0:0); Cytidine triphosphate; Palmityl-CoA; Dihydroxyacetone phosphate; Cytidine monophosphate; NADPH; NADP; hexadec-2-enoyl-CoA; palmitoyl-CoA; hydron; water; phosphate; PA(16:0/16:1(9Z)); CL(14:0/18:1(9Z)/20:1(11Z)/20:1(13Z)); 1-MLCL(0:0/16:0/16:0/16:0); 2-MLCL(16:0/16:0/16:0/0:0); CDP-DG(14:0/18:1(9Z)); CDP-DG(20:1(11Z)/20:1(13Z)); PA(14:0/18:1(9Z)); PGP(14:0/18:1(9Z)); PG(14:0/18:1(9Z)); Glycerone phosphate

Reactions of these enzymes among the pathway's metabolites
1. PA(14:0/18:1(9Z)) + Hydrogen Ion + Cytidine triphosphate => Pyrophosphate + CDP-DG(14:0/18:1(9Z)); enzyme: Phosphatidate cytidylyltransferase (CDS1), Phosphatidate cytidylyltransferase, mitochondrial (TAM41)
2. CDP-DG(14:0/18:1(9Z)) + Glycerol 3-phosphate => PGP(14:0/18:1(9Z)) + Hydrogen Ion + Cytidine monophosphate; enzyme: CDP-diacylglycerol--glycerol-3-phosphate 3-phosphatidyltransferase (PGS1)
3. PGP(14:0/18:1(9Z)) + Water => Phosphate + PG(14:0/18:1(9Z)); enzyme: Phosphatidylglycerophosphatase GEP4, mitochondrial (GEP4)
4. PG(14:0/18:1(9Z)) + CDP-DG(20:1(11Z)/20:1(13Z)) => Cytidine monophosphate + Hydrogen Ion + CL(14:0/18:1(9Z)/20:1(11Z)/20:1(13Z)); enzyme: Cardiolipin synthase (CRD1)
5. CL(14:0/18:1(9Z)/20:1(11Z)/20:1(13Z)) => 1-MLCL(0:0/16:0/16:0/16:0); enzyme: Cld1p (N1P9W4)
6. 2-MLCL(16:0/16:0/16:0/0:0) => CL(14:0/18:1(9Z)/20:1(11Z)/20:1(13Z)); enzyme: Taz1p (N1NWI7)

Pathway: Cardiolipin Biosynthesis CL(14:0/18:1(9Z)/20:1(11Z)/20:1(13Z)) (PW009310)